beta-alanine biosynthesis II in Enterobacter hormaechei
Subsystem of Enterobacter-Hormaechei (paromita98/RECONSTRUCTION-OF-GENOME-SCALE-METABOLIC-MODEL), a genome-scale metabolic model of Enterobacter hormaechei. It holds 16 reactions and 6 genes.

1. Propanoate:CoA ligase (AMP-forming), EC 6.2.1.17
   ATP + CoA + Propionate => PPi + H+ + AMP + Propionyl-CoA  (cytosol)
   Genes: NZ_CP035385_1_349551_347596

2. Butanoyl-CoA:oxygen 2-oxidoreductase, EC 1.3.8.1
   Crotonyl-CoA + FADH2 => H+ + FAD + Butyryl-CoA  (cytosol)

3. ATP:propanoate adenylyltransferase, EC 6.2.1.17
   ATP + Propionate => PPi + Propionyladenylate  (cytosol)
   Genes: NZ_CP035385_1_349551_347596

4. Propionyladenylate:CoA propionyltransferase, EC 6.2.1.17
   CoA + Propionyladenylate => H+ + AMP + Propionyl-CoA  (cytosol)
   Genes: NZ_CP035385_1_349551_347596

5. 2-Methylpropanoyl-CoA:oxygen 2,3-oxidoreductase, EC 1.3.8.1
   O2 + 2 Isobutyryl-CoA => 2 H2O + 2 Methacrylyl-CoA  (cytosol)

6. 3-Hydroxypropionyl-CoA hydro-lyase, EC 4.2.1.17
   3-Hydroxypropanoyl-CoA <=> H2O + Acrylyl-CoA  (cytosol)
   Genes: NZ_CP035385_1_3338516_3336381 or NZ_CP035385_1_4609742_4611928

7. rxn02260, EC 3.1.2.4
   H2O + 3-Hydroxypropanoyl-CoA => 2 H+ + CoA + Hydracrylic acid  (cytosol)
   Genes: NZ_CP035385_1_2224056_2224805

8. 3-hydroxypropanoate:NAD+ oxidoreductase, EC 1.1.1.59
   NAD + Hydracrylic acid <=> H+ + NADH + 3-Oxopropanoate  (cytosol)
   Genes: NZ_CP035385_1_1185542_1183881

9. L-Alanine:3-oxopropanoate aminotransferase, EC 2.6.1.18
   L-Alanine + 3-Oxopropanoate <=> Pyruvate + beta-Alanine  (cytosol)

10. L-Alanine:3-oxopropanoate aminotransferase, EC 2.6.1.18
   L-Alanine + 3-Oxo-2-methylpropanoate <=> Pyruvate + L-3-Amino-isobutyrate  (cytosol)

11. rxn02261, EC 3.1.2.4
   H2O + 3-Hydroxypropanoyl-CoA => 2 H+ + CoA + Hydracrylic acid  (cytosol)
   Genes: NZ_CP035385_1_2224056_2224805

12. (S)-2-methylbutanoyl-CoA:oxygen 2,3-oxidoreductase, EC 1.3.8.1
   O2 + 2 2-Methylbutyryl-CoA => 2 H2O + 2 Tiglyl-CoA  (cytosol)

13. 3-Hydroxy-2-methylpropanoyl-CoA hydrolase, EC 3.1.2.4
   H2O + 3-Hydroxyisobutyryl-CoA => 2 H+ + CoA + 3-Hydroxyisobutyrate  (cytosol)
   Genes: NZ_CP035385_1_2224056_2224805

14. Hexanoyl-CoA:(acceptor) 2,3-oxidoreductase, EC 1.3.8.8
   H+ + FAD + Hexanoyl-CoA <=> FADH2 + (2E)-Hexenoyl-CoA  (cytosol)
   Genes: NZ_CP035385_1_874899_872458

15. (S)-3-Hydroxyisobutyryl-CoA hydrolase, EC 3.1.2.4
   H2O + (S)-3-Hydroxyisobutyryl-CoA => H+ + CoA + 3-Hydroxyisobutyrate  (cytosol)
   Genes: NZ_CP035385_1_2224056_2224805

16. 3-Hydroxy-2-methylpropanoyl-CoA hydrolase, EC 3.1.2.4
   H2O + 3-Hydroxyisobutyryl-CoA => 2 H+ + CoA + (2R)-3-hydroxy-2-methylpropanoate  (cytosol)
   Genes: NZ_CP035385_1_2224056_2224805

Genes: NZ_CP035385_1_349551_347596, NZ_CP035385_1_1185542_1183881, NZ_CP035385_1_3338516_3336381, NZ_CP035385_1_4609742_4611928, NZ_CP035385_1_2224056_2224805, NZ_CP035385_1_874899_872458